Nucleotide Metabolism in an organism or community that the file does not name
Subsystem of P2_A1 (Mvgnu/glyclact), a genome-scale metabolic model of an organism or community that the file does not name. It holds 6 reactions and 3 genes.
The model file names no subsystems; reactions are grouped by the subsystem or pathway that their identifiers have in BiGG, VMH, KEGG or MetaCyc, so a group may be only a fragment of its pathway.

1. CTP synthase  NH3, EC 6.3.4.2
   ATP + Ammonium + UTP → ADP + CTP + 2 H+ + Phosphate  (cytosol)
   Genes: JBDKMCIM_02327

2. Deoxyribokinase
   ATP + Deoxyribose → 2-Deoxy-D-ribose 5-phosphate + ADP + H+  (cytosol)

3. 5-Methylcytosine aminohydrolase, EC 3.5.4.1
   5-Methylcytosine + H2O + H+ → Ammonium + Thymine  (cytosol)
   Genes: JBDKMCIM_02081 or JBDKMCIM_03752

4. Purine-nucleoside phosphorylase (Deoxyguanosine)
   Deoxyguanosine + Phosphate ⇌ 2-Deoxy-D-ribose 1-phosphate + Guanine  (cytosol)

5. Purine-nucleoside phosphorylase (Deoxyinosine)
   Deoxyinosine + Phosphate ⇌ 2-Deoxy-D-ribose 1-phosphate + Hypoxanthine  (cytosol)

6. Purine-nucleoside phosphorylase (Xanthosine)
   Phosphate + Xanthosine ⇌ Alpha-D-Ribose 1-phosphate + Xanthine  (cytosol)

Genes: JBDKMCIM_02327, JBDKMCIM_02081, JBDKMCIM_03752